Benzoxazinoid biosynthesis in Acidithiobacillus ferrooxidans (strain ATCC 23270 / DSM 14882 / NCIB 8455)
Subsystem of Path2Models BMID000000141497, a genome-scale metabolic model of Acidithiobacillus ferrooxidans (strain ATCC 23270 / DSM 14882 / NCIB 8455). It holds 1 reaction and 3 genes.
The model assigns no subsystems; reactions are grouped by the KEGG pathway of their KEGG reaction, so a group may be only a fragment of its pathway. Arrows are two-way because the pipeline did not curate directions.

1. (1S,2R)-1-C-(indol-3-yl)glycerol 3-phosphate D-glyceraldehyde-3-phosphate-lyase (MNXR5141_i), EC 4.1.2.8, 4.2.1.20
   indole + D-glyceraldehyde 3-phosphate <-> (1S,2R)-1-C-(indol-3-yl)glycerol 3-phosphate(2-)  (intracellular)
   Genes: trpA [AFE_2068] or MetaCyc_GH3S_2063_MONOMER or MetaCyc_GH3S_2064_MONOMER
   KEGG R02340